One subsystem of Path2Models BMID000000140562, a genome-scale metabolic model of Geobacter sulfurreducens (strain ATCC 51573 / DSM 12127 / PCA): 2 reactions and 1 gene.
The model assigns no subsystems; reactions are grouped by the KEGG pathway of their KEGG reaction, so a group may be only a fragment of its pathway. Arrows are two-way because the pipeline did not curate directions.

1. UDP-glucose:N-acylsphingosine D-glucosyltransferase, EC 2.4.1.80
   H(+) + UDP + beta-D-glucosyl-(1<->1)-ceramide <=> N-acylsphingosine + UDP-D-glucose(2-)  (intracellular)
   Genes: GSU0697

2. D-Glucosyl-N-acylsphingosine glucohydrolase, EC 3.2.1.45, 3.2.1.62
   H2O + beta-D-glucosyl-(1<->1)-ceramide <=> N-acylsphingosine + D-glucopyranose  (intracellular)
   Genes: GSU0697

Subsystem: Sphingolipid metabolism